Terpenoid backbone biosynthesis in Mycolicibacterium flavescens
Subsystem of 1776.13 (emmamglass/ProbioticsAndWomensHealth), a genome-scale metabolic model of Mycolicibacterium flavescens. It holds 15 reactions and 17 genes.
The model file names no subsystems; reactions are grouped by the subsystem or pathway that their identifiers have in BiGG, VMH, KEGG or MetaCyc, so a group may be only a fragment of its pathway.
The model names genes by KEGG entries, such as xcc:XCC0107. These are probably homologs, not this organism's own genes.

1. Protein-S Isoprenylcysteine O-Methyltransferase, EC 2.1.1.100
   Protein C-terminal S-farnesyl-L-cysteine + S-Adenosyl-L-methionine <=> Protein C-terminal S-farnesyl-L-cysteine methyl ester + S-Adenosyl-homocysteine  (cytosol)
   Genes: xcc:XCC0107 or xom:XOO0023

2. (E)-4-hydroxy-3-methylbut-2-en-1-yl-diphosphate:oxidized ferredoxin, EC 1.17.7.1
   2-C-methyl-D-erythritol2-4-cyclodiphosphate + 2 H+ + 2 Reducedferredoxin <=> 1-Hydroxy-2-methyl-2-butenyl 4-diphosphate + H2O + 2 Oxidizedferredoxin  (cytosol)
   Genes: mgi:Mflv_4081

3. (E)-4-hydroxy-3-methylbut-2-en-1-yl diphosphate reductase, EC 1.17.1.2
   NADH + H+ + 1-Hydroxy-2-methyl-2-butenyl 4-diphosphate => H2O + NAD + DMAPP  (cytosol)
   Genes: mtho:MOTHE_c13140 or mphl:MPHLCCUG_04225 or sth:STH1670

4. (2E,6E)-farnesyl diphosphate synthetase, EC 2.5.1.1
   DMAPP + Isopentenyldiphosphate => PPi + H+ + Geranyldiphosphate  (cytosol)
   Genes: mphl:MPHLCCUG_02049 or mnv:MNVI_33690 or mphl:MPHLCCUG_03304

5. (2E,6E)-farnesyl diphosphate synthase, EC 2.5.1.10
   Isopentenyldiphosphate + Geranyldiphosphate => Farnesyldiphosphate + PPi + H+  (cytosol)
   Genes: mphl:MPHLCCUG_02049 or mnv:MNVI_33690 or mphl:MPHLCCUG_03304

6. Trans,Trans-Farnesyl-Diphosphate:Isopentenyl-Diphosphate Farnesyltranstransferase, EC 2.5.1.29
   Isopentenyldiphosphate + Farnesyldiphosphate => Geranylgeranyl diphosphate + PPi + H+  (cytosol)
   Genes: mphl:MPHLCCUG_02049 or mnv:MNVI_33690 or mphl:MPHLCCUG_03304

7. Heppp Synthase, EC 2.5.1.30
   4 Isopentenyldiphosphate + Farnesyldiphosphate => all-trans-Heptaprenyl diphosphate + 4 PPi + 4 H+  (cytosol)
   Genes: nfr:ERS450000_01895 or mphl:MPHLCCUG_01009

8. Undecaprenyl diphosphate synthase, EC 2.5.1.31
   8 Isopentenyldiphosphate + Farnesyldiphosphate => 8 PPi + 8 H+ + Bactoprenyl diphosphate  (cytosol)

9. Z-farnesyl diphosphate synthase, EC 2.5.1.68
   Isopentenyldiphosphate + Geranyldiphosphate => (2Z,6E)-Farnesyl diphosphate + PPi + H+  (cytosol)
   Genes: mphl:MPHLCCUG_04253

10. (2Z,6E)-farnesyl-diphosphate:isopentenyl-diphosphate farnesylcistransferase (adding 7 isopentenyl units), EC 2.5.1.86
   7 Isopentenyldiphosphate + (2Z,6E)-Farnesyl diphosphate => (2Z,6Z,10Z,14Z,18Z,22Z,26Z,30Z,34E)-Decaprenyl diphosphate + 7 PPi + 7 H+  (cytosol)
   Genes: mdu:MDUV_07360

11. Isopentenylpyrophosphate Isomerase, EC 5.3.3.2
   Isopentenyldiphosphate <=> DMAPP  (cytosol)
   Genes: mphl:MPHLCCUG_02041

12. (E)-4-hydroxy-3-methylbut-2-en-1-yl diphosphate reductase, EC 1.17.1.2
   NADPH + H+ + 1-Hydroxy-2-methyl-2-butenyl 4-diphosphate => H2O + NADP + Isopentenyldiphosphate  (cytosol)
   Genes: mtho:MOTHE_c13140 or mphl:MPHLCCUG_04225 or sth:STH1670

13. 2-C-methyl-D-erythritol 2,4-cyclodiphosphate synthase, EC 4.6.1.12
   CMP + 2-C-methyl-D-erythritol2-4-cyclodiphosphate => 2-phospho-4--cytidine5-diphospho-2-C-methyl-D-erythritol  (cytosol)
   Genes: msa:Mycsm_05889

14. Cdp-Me Kinase, EC 2.7.1.148
   4--cytidine5-diphospho-2-C-methyl-D-erythritol + ATP <=> ADP + H+ + 2-phospho-4--cytidine5-diphospho-2-C-methyl-D-erythritol  (cytosol)
   Genes: mphl:MPHLCCUG_04376

15. 1-Deoxy-D-xylulose-5-phosphate isomeroreductase, EC 1.1.1.267
   2-C-methyl-D-erythritol4-phosphate + NADP <=> NADPH + H+ + 1-deoxy-D-xylulose5-phosphate  (cytosol)
   Genes: mphl:MPHLCCUG_02206